One subsystem of blankName (QuantitativeBiology/ai-hackathon-humangem), a genome-scale metabolic model of Homo sapiens: 93 reactions and 129 genes.

- NADP+ + retinol -> H+ + NADPH + retinal in the endoplasmic reticulum. retinol: NADP+ oxidoreductase (EC 1.1.1.300), encoded by RDH11 or DHRS9 or RDH8 or RDH10 or RDH12 or DHRS3.
- H2O + NAD+ + retinal -> 2 H+ + NADH + retinoate in the endoplasmic reticulum. retinal:NAD+ oxidoreductase (EC 1.2.1.36), encoded by ALDH1A2 or ALDH1A1.
- H+ + NADPH + O2 + retinoate -> 18-hydroxy-all-trans-retinoate + H2O + NADP+ in the endoplasmic reticulum. MAR06658 (EC 1.14.14.1), encoded by CYP3A43 or CYP2D6 or CYP3A5 or CYP2C18 or CYP2E1 or CYP2J2 or CYP19A1 or CYP1B1 or CYP2C9 or CYP2C8 or CYP1A1 or CYP1A2 or CYP4B1 or CYP2U1 or CYP3A4 or CYP3A7 or CYP2C19 or CYP2S1 or CYP4F11 or CYP4Z1 or CYP4F12 or CYP4X1 or CYP4F8 or CYP2B6 or CYP2F1 or CYP2A13 or CYP2A7 or CYP2A6. PMID 12091498, 10823918.
- 9-cis-retinoate <-> retinoate in the endoplasmic reticulum. MAR06660, no gene assigned. PMID 9647871.
- 13-cis-retinoate <-> retinoate in the endoplasmic reticulum. MAR06662, no gene assigned. PMID 9647871.
- 13-cis-retinal + H2O + NAD+ <-> 2 H+ + NADH + retinoate in the endoplasmic reticulum. MAR06674 (EC 1.2.1.36), encoded by ALDH1A2 or ALDH1A1. PMID 10559215.
- H+ + NADPH + O2 + retinoate -> 4-hydroxy-all-trans-retinoate + H2O + NADP+ in the endoplasmic reticulum. MAR06701 (EC 1.14.-.-), encoded by CYP26A1.
- 4-hydroxy-all-trans-retinoate + H+ + NADPH + O2 -> 4-oxo-all-trans-retinoate + 2 H2O + NADP+ in the endoplasmic reticulum. MAR06703 (EC 1.14.-.-), encoded by CYP26B1.
- 4-hydroxy-all-trans-retinoate + UDP-glucuronate -> H+ + rac-4-hydroxy-4-O-(beta-D-glucuronide)-all-trans-retinoate + UDP in the endoplasmic reticulum. MAR06705 (EC 2.4.1.17), encoded by UGT2B10 or UGT2A3 or UGT2B28 or UGT3A1 or UGT2B4 or UGT1A6 or UGT3A2 or UGT2B7 or UGT2A1 or UGT2B15 or UGT2B17 or UGT2B11 or UGT1A5 or UGT1A9 or UGT1A1 or UGT1A8 or UGT1A10 or UGT1A3 or UGT1A7 or UGT1A4.
- retinoate + UDP-glucuronate -> retinoyl-glucuronide + UDP in the endoplasmic reticulum. MAR08713 (EC 2.4.1.17), encoded by UGT1A1 or UGT1A8 or UGT1A10.
- H+ + NADPH + O2 + retinal -> 4-OH-retinal + H2O + NADP+ in the endoplasmic reticulum. MAR06649 (EC 1.14.14.1), encoded by CYP1A2. PMID 9647871.
- retinal -> 9-cis-retinal in the endoplasmic reticulum. MAR06650, encoded by RBP2 or RBP1. PMID 9647871.
- 9-cis-retinal + H2O + NAD+ <-> 9-cis-retinoate + 2 H+ + NADH in the endoplasmic reticulum. MAR06652 (EC 1.2.1.36), encoded by ALDH1A2 or ALDH1A1. PMID 11007799, 11279029, 10559215.
- 9-cis-retinoate + NADPH + O2 -> 4-oxo-9-cis-retinoate + H+ + H2O + NADP+ in the endoplasmic reticulum. MAR06665 (EC 1.14.-.-), encoded by CYP26B1. PMID 12091498, 10823918.
- 4-oxo-9-cis-retinoate + UDP-glucuronate -> 4-oxo-9-cis-retinoyl-beta-glucuronide + UDP in the endoplasmic reticulum. MAR06669 (EC 2.4.1.17), encoded by UGT2B10 or UGT2A3 or UGT2B28 or UGT3A1 or UGT2B4 or UGT1A6 or UGT3A2 or UGT2B7 or UGT2A1 or UGT2B15 or UGT2B17 or UGT2B11 or UGT1A5 or UGT1A9 or UGT1A1 or UGT1A8 or UGT1A10 or UGT1A3 or UGT1A7 or UGT1A4. PMID 8295481.
- 9-cis-retinoate + UDP-glucuronate -> 9-cis-retinoyl-beta-D-glucuronide + UDP in the endoplasmic reticulum. MAR06667 (EC 2.4.1.17), encoded by UGT2B10 or UGT2A3 or UGT2B28 or UGT3A1 or UGT2B4 or UGT1A6 or UGT3A2 or UGT2B7 or UGT2A1 or UGT2B15 or UGT2B17 or UGT2B11 or UGT1A5 or UGT1A9 or UGT1A1 or UGT1A8 or UGT1A10 or UGT1A3 or UGT1A7 or UGT1A4. PMID 8295481.
- 9-cis-retinal + H+ + NADPH + O2 -> 4-OH-9-cis-retinal + H2O + NADP+ in the endoplasmic reticulum. MAR06654 (EC 1.14.14.1), encoded by CYP1A2. PMID 9647871.
- 4-OH-9-cis-retinal + H+ + NADPH + O2 -> 4-oxo-9-cis-retinal + 2 H2O + NADP+ in the endoplasmic reticulum. MAR06656 (EC 1.14.14.1), encoded by CYP1A2.
- 13-cis-retinal <-> retinal in the endoplasmic reticulum. MAR06673, no gene assigned. PMID 9647871.
- NAD+ + retinol -> H+ + NADH + retinal in the endoplasmic reticulum. retinol:NAD+ oxidoreductase (EC 1.1.1.1, 1.1.1.105), encoded by HSD17B6 or RDH5 or ADHFE1 or SDR16C5 or ADH6 or ADH1A or ADH7 or ADH1B or ADH5 or ADH4 or ADH1C.
- H+ + NADPH + O2 + retinol -> 4-hydroxyvitamin A1 + H2O + NADP+ in the endoplasmic reticulum. MAR06642 (EC 1.14.-.-), encoded by CYP26B1. PMID 9581846.
- 9-cis-retinal + H+ + NADH <-> 9-cis-retinol + NAD+ in the cytosol. 9-cis-retinol:NAD+ oxidoreductase (EC 1.1.1.105), encoded by HSD17B6 or RDH5 or RDH16 or RLBP1 or DHRS4 or SDR16C5 or DHRS4L2 or ADH4 or RBP3.
- 9-cis-retinal + H+ + NADPH + O2 -> 4-OH-9-cis-retinal + H2O + NADP+ in the cytosol. MAR06653 (EC 1.14.14.1), encoded by CYP1A2. PMID 9647871.
- 4-OH-9-cis-retinal + H+ + NADPH + O2 -> 4-oxo-9-cis-retinal + 2 H2O + NADP+ in the cytosol. MAR06655 (EC 1.14.14.1), encoded by CYP1A2.
- 9,13-cis-retinoate <-> 9-cis-retinoate in the cytosol. MAR06663 (EC 5.-.-.-), no gene assigned. PMID 9380738.
- 9-cis-retinoate <-> retinoate in the cytosol. MAR06659, no gene assigned. PMID 9647871.
- H+ + NADPH + O2 + retinoate -> 18-hydroxy-all-trans-retinoate + H2O + NADP+ in the cytosol. MAR06657 (EC 1.14.14.1), encoded by CYP3A43 or CYP2D6 or CYP3A5 or CYP2C18 or CYP2E1 or CYP2J2 or CYP19A1 or CYP1B1 or CYP2C9 or CYP2C8 or CYP1A1 or CYP1A2 or CYP4B1 or CYP2U1 or CYP3A4 or CYP3A7 or CYP2C19 or CYP2S1 or CYP4F11 or CYP4Z1 or CYP4F12 or CYP4X1 or CYP4F8 or CYP2B6 or CYP2F1 or CYP2A13 or CYP2A7 or CYP2A6. PMID 12091498, 10823918.
- 13-cis-retinoate <-> retinoate in the cytosol. MAR06661, encoded by GSTM1. PMID 9647871.
- H+ + NADPH + O2 + retinoate -> 4-hydroxy-all-trans-retinoate + H2O + NADP+ in the cytosol. MAR06700 (EC 1.14.-.-), encoded by CYP26A1.
- 4-hydroxy-all-trans-retinoate + H+ + NADPH + O2 -> 4-oxo-all-trans-retinoate + 2 H2O + NADP+ in the cytosol. MAR06702 (EC 1.14.-.-), encoded by CYP26B1.
- 4-hydroxy-all-trans-retinoate + UDP-glucuronate -> H+ + rac-4-hydroxy-4-O-(beta-D-glucuronide)-all-trans-retinoate + UDP in the cytosol. MAR06704 (EC 2.4.1.17), encoded by UGT2B10 or UGT2A3 or UGT2B28 or UGT3A1 or UGT2B4 or UGT1A6 or UGT3A2 or UGT2B7 or UGT2A1 or UGT2B15 or UGT2B17 or UGT2B11 or UGT1A5 or UGT1A9 or UGT1A1 or UGT1A8 or UGT1A10 or UGT1A3 or UGT1A7 or UGT1A4.
- 2 H+ + NADPH + retinoate <-> H2O + NADP+ + retinal in the cytosol. MAR08698, no gene assigned.
- H2O + NAD+ + retinal -> 2 H+ + NADH + retinoate in the cytosol. retinal:NAD+ oxidoreductase (EC 1.2.1.36), encoded by ALDH1A2 or ALDH1A1 or ALDH1A3.
- H+ + NADPH + O2 + retinoate -> 4-hydroxyretinoic acid + H2O + NADP+ in the cytosol. MAR08700, encoded by CYP2J2 or CYP2C9 or CYP2C8.
- O2 + 2 retinoate -> 2 4-oxo-13-cis-retinoate in the cytosol. MAR08703, no gene assigned.
- 13-cis-oxo-retinoate <-> 4-oxo-13-cis-retinoate in the cytosol. MAR08704, no gene assigned.
- ATP + CoA + retinoate -> AMP + PPi + retinoyl-CoA in the cytosol. MAR08712, no gene assigned.
- H+ + NADPH + O2 + retinal -> 4-OH-retinal + H2O + NADP+ in the cytosol. MAR06648 (EC 1.14.14.1), encoded by CYP1A2. PMID 9647871.
- retinal -> 11-cis-retinal in the cytosol. all-trans-Retinal 11-cis-trans-isomerase, encoded by RBP2 or RBP1.
- 11-cis-retinal + H+ + NADH <-> 11-cis-retinol + NAD+ in the cytosol. 11-cis-retinol:NAD+ oxidoreductase (EC 1.1.1.105), encoded by HSD17B6 or RDH5 or RDH16 or RLBP1 or DHRS4 or SDR16C5 or DHRS4L2 or RBP3.
- 11-cis-retinol + PC-LD pool -> 1-lysolecithin pool + retinyl-ester in the cytosol. phosphatidylcholine:retinol O-acyltransferase (EC 2.3.1.135, 2.3.1.75), encoded by DGAT2 or RBP2 or RBP1 or LRAT or AWAT2 or DGAT1 or AWAT1.
- H2O + retinyl-ester -> H+ + retinol + fatty acid pool in the cytosol. MAR06636 (EC 3.1.1.1, 3.1.1.3), encoded by PNPLA4 or LIPE or PNPLA3 or LIPG or AADAC or DAGLA or RBP4 or CES5A or DAGLB or LIPC or CEL or CES3 or CES2 or PNLIP or PNPLA2 or LIPF or PNLIPRP1 or CES1 or PNLIPRP3 or PNLIPRP2.
- NADP+ + retinol -> H+ + NADPH + retinal in the cytosol. retinol: NADP+ oxidoreductase (EC 1.1.1.300), encoded by RDH11 or DHRS9 or RDH8 or RDH10 or RDH12 or DHRS3.
- 13-cis-retinal <-> retinal in the cytosol. MAR06672, no gene assigned. PMID 9647871.
- APE + H+ + H2O <-> PE-LD pool + retinal in the cytosol. MAR06690, no gene assigned.
- A2PE-H2 + H2O <-> APE + H+ + retinal in the cytosol. MAR06691, no gene assigned.
- 9-cis-retinal <-> retinal in the cytosol. MAR08702, no gene assigned.
- NAD+ + retinol -> H+ + NADH + retinal in the cytosol. retinol:NAD+ oxidoreductase (EC 1.1.1.1, 1.1.1.105), encoded by HSD17B6 or RDH5 or ADHFE1 or SDR16C5 or ADH6 or ADH1A or ADH7 or ADH1B or ADH5 or ADH4 or ADH1C.
- NADPH + O2 + retinol -> 4-oxoretinol + H+ + H2O + NADP+ in the cytosol. MAR06634 (EC 1.14.-.-), encoded by CYP26A1.
- PC-LD pool + retinol -> 1-lysolecithin pool + retinyl-ester in the cytosol. phosphatidylcholine:retinol O-acyltransferase (EC 2.3.1.135, 2.3.1.75), encoded by DGAT2 or RBP2 or RBP1 or LRAT or AWAT2 or DGAT1 or AWAT1.
- H2O + retinyl-ester -> 11-cis-retinol + H+ + fatty acid pool in the cytosol. all-trans-retinyl ester acylhydrolase, 11-cis-retinol forming (EC 3.1.1.64), encoded by RPE65.
- 11-cis-retinol + palmitoyl-CoA <-> 11-cis-retinyl-palmitate + CoA in the cytosol. Palmitoyl-CoA:retinol O-acyltransferase (EC 2.3.1.75, 2.3.1.76, 2.3.1.135), encoded by DGAT2 or LRAT or AWAT2 or DGAT1 or AWAT1.
- 11-cis-retinal + H+ + NADPH <-> 11-cis-retinol + NADP+ in the cytosol. 11-cis-retinol: NADP+ oxidoreductase (EC 1.1.1.105), encoded by HSD17B6 or RDH5 or RDH16 or RLBP1 or DHRS4 or SDR16C5 or DHRS4L2 or RBP3.
- 11-cis-retinol <-> retinol in the cytosol. all-trans-Retinol 11-cis-trans-isomerase, no gene assigned.
- retinol -> anhydroretinol + H2O in the cytosol. MAR06640 (EC 4.2.1.-), encoded by RPP14 or SCARF2. PMID 9581846.
- H+ + NADPH + O2 + retinol -> 4-hydroxyvitamin A1 + H2O + NADP+ in the cytosol. MAR06641 (EC 1.14.-.-), encoded by CYP26B1. PMID 9581846.
- retinol -> 9-cis-retinol in the cytosol. MAR06643, encoded by RBP2 or RBP1.
- retinol -> 13-cis-retinol in the cytosol. MAR06645, encoded by RBP2 or RBP1.
- 13-cis-retinal + H+ + NADH <-> 13-cis-retinol + NAD+ in the cytosol. MAR08710 (EC 1.1.1.315), encoded by RDH5.
- 9-cis-retinoate + NADPH + O2 -> 4-oxo-9-cis-retinoate + H+ + H2O + NADP+ in the cytosol. MAR06664 (EC 1.14.-.-), encoded by CYP26B1. PMID 12091498, 10823918.
- 4-oxo-9-cis-retinoate + UDP-glucuronate <-> 4-oxo-9-cis-retinoyl-beta-glucuronide + UDP in the cytosol. MAR06668 (EC 2.4.1.17), encoded by UGT2B10 or UGT2A3 or UGT2B28 or UGT3A1 or UGT2B4 or UGT1A6 or UGT3A2 or UGT2B7 or UGT2A1 or UGT2B15 or UGT2B17 or UGT2B11 or UGT1A5 or UGT1A9 or UGT1A1 or UGT1A8 or UGT1A10 or UGT1A3 or UGT1A7 or UGT1A4. PMID 8295481.
- 4-oxo-9-cis-retinoate + H+ + NADPH <-> 9-cis-4-oxo-13,14-dihydro-retinoate + NADP+ in the cytosol. MAR06670 (EC 1.1.1.-), encoded by HSD17B14 or HSD3B7 or DHRS2 or HTATIP2 or RDH10 or MDH1B or RDH12 or CBR4 or CTBP1 or RDH13 or BDH2 or HSD11B1L or SDR9C7 or SDR16C5 or HSD11B2 or SDR42E2 or SDR42E1 or WWOX or AKR1C1 or ADH5 or AKR1B10 or HSD17B11 or AKR1C4 or HSD17B8 or AKR1B15 or RDH14. PMID 12117568.
- 9-cis-retinoate + UDP-glucuronate -> 9-cis-retinoyl-beta-D-glucuronide + UDP in the cytosol. MAR06666 (EC 2.4.1.17), encoded by UGT2B10 or UGT2A3 or UGT2B28 or UGT3A1 or UGT2B4 or UGT1A6 or UGT3A2 or UGT2B7 or UGT2A1 or UGT2B15 or UGT2B17 or UGT2B11 or UGT1A5 or UGT1A9 or UGT1A1 or UGT1A8 or UGT1A10 or UGT1A3 or UGT1A7 or UGT1A4. PMID 8295481.
- 13-cis-retinal + H2O + NAD+ <-> 13-cis-retinoate + 2 H+ + NADH in the cytosol. MAR06675 (EC 1.2.1.36), encoded by ALDH1A2 or ALDH1A1. PMID 10559215, 11007799.
- 13-cis-retinoate + UDP-glucuronate -> 13-cis-retinoyl-glucuronide + UDP in the cytosol. MAR06679 (EC 2.4.1.17), encoded by UGT2B10 or UGT2A3 or UGT2B28 or UGT3A1 or UGT2B4 or UGT1A6 or UGT3A2 or UGT2B7 or UGT2A1 or UGT2B15 or UGT2B17 or UGT2B11 or UGT1A5 or UGT1A9 or UGT1A1 or UGT1A8 or UGT1A10 or UGT1A3 or UGT1A7 or UGT1A4. PMID 10702251.
- 13-cis-retinoate + H+ + NADPH + O2 -> 4-oxo-13-cis-retinoate + H2O + NADP+ in the cytosol. MAR06681 (EC 1.14.-.-), encoded by CYP26B1. PMID 12091498, 10823918.
- 13-cis-retinoate + H+ + NADPH + O2 -> 5,6-epoxy-13-cis-retinoate + H2O + NADP+ in the cytosol. MAR06683 (EC 1.14.-.-), encoded by CYP26B1. PMID 11221542.
- 5,6-epoxy-13-cis-retinoate + UDP-glucuronate -> rac-5,6-epoxy-retinoyl-beta-D-glucuronide + UDP in the cytosol. MAR06685 (EC 2.4.1.17), encoded by UGT2B10 or UGT2A3 or UGT2B28 or UGT3A1 or UGT2B4 or UGT1A6 or UGT3A2 or UGT2B7 or UGT2A1 or UGT2B15 or UGT2B17 or UGT2B11 or UGT1A5 or UGT1A9 or UGT1A1 or UGT1A8 or UGT1A10 or UGT1A3 or UGT1A7 or UGT1A4. PMID 10702251.
- 13-cis-retinoate + H+ + NADPH + O2 -> 5,8-epoxy-13-cis-retinoate + H2O + NADP+ in the cytosol. MAR06687 (EC 1.14.-.-), encoded by CYP26B1. PMID 11221542.
- 13-cis-retinal + H2O + NADP+ <-> 13-cis-retinoate + 2 H+ + NADPH in the cytosol. MAR08699, no gene assigned.
- 2 13-cis-retinoate + O2 -> 2 13-cis-oxo-retinoate in the cytosol. MAR08706, no gene assigned.
- 13-cis-retinal + H2O + NAD+ <-> 13-cis-retinoate + 2 H+ + NADH in the endoplasmic reticulum. MAR06676 (EC 1.2.1.36), encoded by ALDH1A2 or ALDH1A1. PMID 10559215, 11007799.
- 13-cis-retinoate + UDP-glucuronate -> 13-cis-retinoyl-beta-D-glucuronide + UDP in the endoplasmic reticulum. MAR06680 (EC 2.4.1.17), encoded by UGT2B10 or UGT2A3 or UGT2B28 or UGT3A1 or UGT2B4 or UGT1A6 or UGT3A2 or UGT2B7 or UGT2A1 or UGT2B15 or UGT2B17 or UGT2B11 or UGT1A5 or UGT1A9 or UGT1A1 or UGT1A8 or UGT1A10 or UGT1A3 or UGT1A7 or UGT1A4. PMID 10702251.
- 13-cis-retinoate + H+ + NADPH + O2 -> 4-oxo-13-cis-retinoate + H2O + NADP+ in the endoplasmic reticulum. MAR06682 (EC 1.14.-.-), encoded by CYP26B1. PMID 12091498, 10823918.
- 13-cis-retinoate + H+ + NADPH + O2 -> 5,6-epoxy-13-cis-retinoate + H2O + NADP+ in the endoplasmic reticulum. MAR06684 (EC 1.14.-.-), encoded by CYP26B1. PMID 11221542.
- 5,6-epoxy-13-cis-retinoate + UDP-glucuronate -> rac-5,6-epoxy-retinoyl-beta-D-glucuronide + UDP in the endoplasmic reticulum. MAR06686 (EC 2.4.1.17), encoded by UGT2B10 or UGT2A3 or UGT2B28 or UGT3A1 or UGT2B4 or UGT1A6 or UGT3A2 or UGT2B7 or UGT2A1 or UGT2B15 or UGT2B17 or UGT2B11 or UGT1A5 or UGT1A9 or UGT1A1 or UGT1A8 or UGT1A10 or UGT1A3 or UGT1A7 or UGT1A4. PMID 10702251.
- 13-cis-retinoate + UDP-glucuronate -> 13-cis-retinoyl-glucuronide + UDP in the endoplasmic reticulum. MAR08717 (EC 2.4.1.17), encoded by UGT1A1 or UGT1A8 or UGT1A10.
- 13-cis-retinal + H+ + NADPH + O2 -> 4-OH-13-cis-retinal + H2O + NADP+ in the cytosol. MAR06677 (EC 1.14.-.-), encoded by CYP26A1. PMID 9647871.
- 13-cis-retinal + H+ + NADPH + O2 -> 4-OH-13-cis-retinal + H2O + NADP+ in the endoplasmic reticulum. MAR06678 (EC 1.14.-.-), encoded by CYP26A1. PMID 9647871.
- A2PE-H2 + FAD <-> A2PE + FADH2 in the cytosol. MAR06692, no gene assigned.
- A2PE + H2O <-> H+ + N-retinylidene-N-retinylethanolamine + phosphatidate-LD-PE pool in the cytosol. MAR06693, no gene assigned.
- N-retinylidene-N-retinylethanolamine <-> iso-A2E(13-cis) in the cytosol. MAR06694, no gene assigned. PMID 10852960, 11756445, 11756445.
- N-retinylidene-N-retinylethanolamine <-> iso-A2E(11-cis) in the cytosol. MAR06695, no gene assigned. PMID 11756445, 10852960.
- N-retinylidene-N-retinylethanolamine <-> iso-A2E(9-cis) in the cytosol. MAR06697, no gene assigned. PMID 10852960, 11756445.
- N-retinylidene-N-retinylethanolamine <-> iso-A2E(9,13-di-cis) in the cytosol. MAR06699, no gene assigned. PMID 11756445, 10852960, 11756445.
- beta-carotene + O2 -> 2 retinal in the cytosol. beta-carotene:oxygen 15,15'-oxidoreductase (bond-cleaving) (EC 3.1.6.14), encoded by BCO1.
- NAD+ + retinol -> H+ + retinal + NADH in the nucleus. MAR20001 (EC 1.1.1.105), encoded by ADH4.
- H2O + NAD+ + retinal -> 2 H+ + retinoate + NADH in the nucleus. MAR20011 (EC 1.2.1.36), encoded by ALDH1A3.
- NAD+ + 9-cis-retinol -> H+ + NADH + 9-cis-retinal in the nucleus. MAR20003 (EC 1.1.1.315), encoded by ADH4.
- NAD+ + 10-HETE -> H+ + NADH + 20-oxo-(5Z,8Z,11Z,14Z)-eicosatetraenoate in the nucleus. MAR20007, encoded by ADH4.
- H2O + NAD+ + 20-oxo-(5Z,8Z,11Z,14Z)-eicosatetraenoate -> 2 H+ + NADH + (5Z,8Z,11Z,14Z)-eicosatetraenedioate in the nucleus. MAR20005, encoded by ADH4.
- 10-HETE + NAD+ -> H+ + NADH + 20-oxo-(5Z,8Z,11Z,14Z)-eicosatetraenoate in the cytosol. MAR20008, encoded by ADH4 or ADH5.
- H2O + NAD+ + 20-oxo-(5Z,8Z,11Z,14Z)-eicosatetraenoate -> 2 H+ + NADH + (5Z,8Z,11Z,14Z)-eicosatetraenedioate in the cytosol. MAR20006, encoded by ADH4 or ADH5.

Subsystem: Retinol metabolism